Nitrogen metabolism in Acinetobacter baumannii AB TG2026
Subsystem of AGORA2 Acinetobacter baumannii AB TG2026, a genome-scale metabolic model of Acinetobacter baumannii AB TG2026, version 2.01. It holds 3 reactions and 2 genes.

- H+ + NADH + Nitrate => H2O + NAD+ + Nitrite in the cytosol. nitrate reductase NADH (EC 1.7.1.1), encoded by 1221277.3.3679_34.peg.
- H+ + NADPH + Nitrate => H2O + NADP+ + Nitrite in the cytosol. nitrate reductase NADPH (EC 1.7.1.3), encoded by 1221277.3.3679_34.peg. MetaNetX MNXR6576.
- H2O + 2 H+ + (-)-Ureidoglycolate => CO2 + glyoxylate + 2 Ammonium in the cytosol. Ureidoglycolate hydrolase (EC 3.5.3.19), encoded by B774_RS0121855. MetaNetX MNXR84388.

Genes: 1221277.3.3679_34.peg, B774_RS0121855